One subsystem of blankName (bioengtaltech/eciYali5-GEM), a genome-scale metabolic model of Yarrowia lipolytica CLIB122: 108 reactions.

1. H2O transport, cytoplasm-ER membrane
   H2O [cytoplasm] -> H2O [endoplasmic reticulum membrane]

2. H2O transport, cytoplasm-ER membrane (reversible)
   H2O [endoplasmic reticulum membrane] -> H2O [cytoplasm]

3. CO2 transport, cytoplasm-ER membrane
   CO2 [cytoplasm] -> CO2 [endoplasmic reticulum membrane]

4. CO2 transport, cytoplasm-ER membrane (reversible)
   CO2 [endoplasmic reticulum membrane] -> CO2 [cytoplasm]

5. coenzyme A transport, cytoplasm-ER membrane
   CoA [cytoplasm] -> CoA [endoplasmic reticulum membrane]

6. coenzyme A transport, cytoplasm-ER membrane (reversible)
   CoA [endoplasmic reticulum membrane] -> CoA [cytoplasm]

7. NADPH transport, cytoplasm-ER membrane
   NADPH [cytoplasm] -> NADPH [endoplasmic reticulum membrane]

8. NADPH transport, cytoplasm-ER membrane (reversible)
   NADPH [endoplasmic reticulum membrane] -> NADPH [cytoplasm]

9. O2 transport, cytoplasm-ER membrane
   oxygen [cytoplasm] -> oxygen [endoplasmic reticulum membrane]

10. O2 transport, cytoplasm-ER membrane (reversible)
   oxygen [endoplasmic reticulum membrane] -> oxygen [cytoplasm]

11. NADH transport, cytoplasm-ER membrane
   NADH [cytoplasm] -> NADH [endoplasmic reticulum membrane]

12. NADH transport, cytoplasm-ER membrane (reversible)
   NADH [endoplasmic reticulum membrane] -> NADH [cytoplasm]

13. NAD transport, cytoplasm-ER membrane
   NAD [cytoplasm] -> NAD [endoplasmic reticulum membrane]

14. NAD transport, cytoplasm-ER membrane (reversible)
   NAD [endoplasmic reticulum membrane] -> NAD [cytoplasm]

15. diphosphate transport, cytoplasm-ER membrane
   diphosphate [cytoplasm] -> diphosphate [endoplasmic reticulum membrane]

16. diphosphate transport, cytoplasm-ER membrane (reversible)
   diphosphate [endoplasmic reticulum membrane] -> diphosphate [cytoplasm]

17. phosphate transport, cytoplasm-ER membrane
   phosphate [cytoplasm] -> phosphate [endoplasmic reticulum membrane]

18. phosphate transport, cytoplasm-ER membrane (reversible)
   phosphate [endoplasmic reticulum membrane] -> phosphate [cytoplasm]

19. CMP transport, cytoplasm-ER membrane
   CMP [cytoplasm] -> CMP [endoplasmic reticulum membrane]

20. CMP transport, cytoplasm-ER membrane (reversible)
   CMP [endoplasmic reticulum membrane] -> CMP [cytoplasm]

21. ATP transport, cytoplasm-ER membrane
   ATP [cytoplasm] -> ATP [endoplasmic reticulum membrane]

22. ATP transport, cytoplasm-ER membrane (reversible)
   ATP [endoplasmic reticulum membrane] -> ATP [cytoplasm]

23. AMP transport, cytoplasm-ER membrane
   AMP [cytoplasm] -> AMP [endoplasmic reticulum membrane]

24. AMP transport, cytoplasm-ER membrane (reversible)
   AMP [endoplasmic reticulum membrane] -> AMP [cytoplasm]

25. laurate transport, cytoplasm-ER membrane
   laurate [cytoplasm] -> laurate [endoplasmic reticulum membrane]

26. laurate transport, cytoplasm-ER membrane (reversible)
   laurate [endoplasmic reticulum membrane] -> laurate [cytoplasm]

27. myristate transport, cytoplasm-ER membrane
   myristate [cytoplasm] -> myristate [endoplasmic reticulum membrane]

28. myristate transport, cytoplasm-ER membrane (reversible)
   myristate [endoplasmic reticulum membrane] -> myristate [cytoplasm]

29. palmitate transport, cytoplasm-ER membrane
   palmitate [cytoplasm] -> palmitate [endoplasmic reticulum membrane]

30. palmitate transport, cytoplasm-ER membrane (reversible)
   palmitate [endoplasmic reticulum membrane] -> palmitate [cytoplasm]

31. palmitoleate transport, cytoplasm-ER membrane
   palmitoleate [cytoplasm] -> palmitoleate [endoplasmic reticulum membrane]

32. palmitoleate transport, cytoplasm-ER membrane (reversible)
   palmitoleate [endoplasmic reticulum membrane] -> palmitoleate [cytoplasm]

33. stearate transport, cytoplasm-ER membrane
   stearate [cytoplasm] -> stearate [endoplasmic reticulum membrane]

34. stearate transport, cytoplasm-ER membrane (reversible)
   stearate [endoplasmic reticulum membrane] -> stearate [cytoplasm]

35. oleate transport, cytoplasm-ER membrane
   oleate [cytoplasm] -> oleate [endoplasmic reticulum membrane]

36. oleate transport, cytoplasm-ER membrane (reversible)
   oleate [endoplasmic reticulum membrane] -> oleate [cytoplasm]

37. malonyl-CoA transport, cytoplasm-ER membrane
   malonyl-CoA [cytoplasm] -> malonyl-CoA [endoplasmic reticulum membrane]

38. malonyl-CoA transport, cytoplasm-ER membrane (reversible)
   malonyl-CoA [endoplasmic reticulum membrane] -> malonyl-CoA [cytoplasm]

39. lauroyl-CoA transport, cytoplasm-ER membrane
   lauroyl-CoA [cytoplasm] -> lauroyl-CoA [endoplasmic reticulum membrane]

40. lauroyl-CoA transport, cytoplasm-ER membrane (reversible)
   lauroyl-CoA [endoplasmic reticulum membrane] -> lauroyl-CoA [cytoplasm]

41. myristoyl-CoA transport, cytoplasm-ER membrane
   myristoyl-CoA [cytoplasm] -> myristoyl-CoA [endoplasmic reticulum membrane]

42. myristoyl-CoA transport, cytoplasm-ER membrane (reversible)
   myristoyl-CoA [endoplasmic reticulum membrane] -> myristoyl-CoA [cytoplasm]

43. palmitoyl-CoA transport, cytoplasm-ER membrane
   palmitoyl-CoA [cytoplasm] -> palmitoyl-CoA [endoplasmic reticulum membrane]

44. palmitoyl-CoA transport, cytoplasm-ER membrane (reversible)
   palmitoyl-CoA [endoplasmic reticulum membrane] -> palmitoyl-CoA [cytoplasm]

45. palmitoleoyl-CoA transport, cytoplasm-ER membrane
   palmitoleoyl-CoA [cytoplasm] -> palmitoleoyl-CoA [endoplasmic reticulum membrane]

46. palmitoleoyl-CoA transport, cytoplasm-ER membrane (reversible)
   palmitoleoyl-CoA [endoplasmic reticulum membrane] -> palmitoleoyl-CoA [cytoplasm]

47. stearoyl-CoA transport, cytoplasm-ER membrane
   stearoyl-CoA [cytoplasm] -> stearoyl-CoA [endoplasmic reticulum membrane]

48. stearoyl-CoA transport, cytoplasm-ER membrane (reversible)
   stearoyl-CoA [endoplasmic reticulum membrane] -> stearoyl-CoA [cytoplasm]

49. oleoyl-CoA transport, cytoplasm-ER membrane
   oleoyl-CoA [cytoplasm] -> oleoyl-CoA [endoplasmic reticulum membrane]

50. oleoyl-CoA transport, cytoplasm-ER membrane (reversible)
   oleoyl-CoA [endoplasmic reticulum membrane] -> oleoyl-CoA [cytoplasm]

51. icosanoyl-CoA transport, cytoplasm-ER membrane
   icosanoyl-CoA [cytoplasm] -> icosanoyl-CoA [endoplasmic reticulum membrane]

52. icosanoyl-CoA transport, cytoplasm-ER membrane (reversible)
   icosanoyl-CoA [endoplasmic reticulum membrane] -> icosanoyl-CoA [cytoplasm]

53. docosanoyl-CoA transport, cytoplasm-ER membrane
   docosanoyl-CoA [cytoplasm] -> docosanoyl-CoA [endoplasmic reticulum membrane]

54. docosanoyl-CoA transport, cytoplasm-ER membrane (reversible)
   docosanoyl-CoA [endoplasmic reticulum membrane] -> docosanoyl-CoA [cytoplasm]

55. tetracosanoyl-CoA transport, cytoplasm-ER membrane
   tetracosanoyl-CoA [cytoplasm] -> tetracosanoyl-CoA [endoplasmic reticulum membrane]

56. tetracosanoyl-CoA transport, cytoplasm-ER membrane (reversible)
   tetracosanoyl-CoA [endoplasmic reticulum membrane] -> tetracosanoyl-CoA [cytoplasm]

57. hexacosanoyl-CoA transport, cytoplasm-ER membrane
   hexacosanoyl-CoA [cytoplasm] -> hexacosanoyl-CoA [endoplasmic reticulum membrane]

58. hexacosanoyl-CoA transport, cytoplasm-ER membrane (reversible)
   hexacosanoyl-CoA [endoplasmic reticulum membrane] -> hexacosanoyl-CoA [cytoplasm]

59. H+ transport, cytoplasm-ER membrane
   H+_p+1 [cytoplasm] -> H+_p+1 [endoplasmic reticulum membrane]

60. H+ transport, cytoplasm-ER membrane (reversible)
   H+_p+1 [endoplasmic reticulum membrane] -> H+_p+1 [cytoplasm]

61. NADP(+) transport, cytoplasm-ER membrane
   NADP(+) [cytoplasm] -> NADP(+) [endoplasmic reticulum membrane]

62. NADP(+) transport, cytoplasm-ER membrane (reversible)
   NADP(+) [endoplasmic reticulum membrane] -> NADP(+) [cytoplasm]

63. glycerol 3-phosphate transport, cytoplasm-ER membrane
   glycerol 3-phosphate [cytoplasm] -> glycerol 3-phosphate [endoplasmic reticulum membrane]

64. glycerol 3-phosphate transport, cytoplasm-ER membrane (reversible)
   glycerol 3-phosphate [endoplasmic reticulum membrane] -> glycerol 3-phosphate [cytoplasm]

65. dihydroxyacetone phosphate transport, cytoplasm-ER membrane
   dihydroxyacetone phosphate [cytoplasm] -> dihydroxyacetone phosphate [endoplasmic reticulum membrane]

66. dihydroxyacetone phosphate transport, cytoplasm-ER membrane (reversible)
   dihydroxyacetone phosphate [endoplasmic reticulum membrane] -> dihydroxyacetone phosphate [cytoplasm]

67. CTP transport, cytoplasm-ER membrane
   CTP [cytoplasm] -> CTP [endoplasmic reticulum membrane]

68. CTP transport, cytoplasm-ER membrane (reversible)
   CTP [endoplasmic reticulum membrane] -> CTP [cytoplasm]

69. CDP transport, cytoplasm-ER membrane
   CDP [cytoplasm] -> CDP [endoplasmic reticulum membrane]

70. CDP transport, cytoplasm-ER membrane (reversible)
   CDP [endoplasmic reticulum membrane] -> CDP [cytoplasm]

71. CDP-ethanolamine transport, cytoplasm-ER membrane
   CDP-ethanolamine [cytoplasm] -> CDP-ethanolamine [endoplasmic reticulum membrane]

72. CDP-ethanolamine transport, cytoplasm-ER membrane (reversible)
   CDP-ethanolamine [endoplasmic reticulum membrane] -> CDP-ethanolamine [cytoplasm]

73. CDP-choline transport, cytoplasm-ER membrane
   CDP-choline [cytoplasm] -> CDP-choline [endoplasmic reticulum membrane]

74. CDP-choline transport, cytoplasm-ER membrane (reversible)
   CDP-choline [endoplasmic reticulum membrane] -> CDP-choline [cytoplasm]

75. L-serine transport, cytoplasm-ER membrane
   L-serine [cytoplasm] -> L-serine [endoplasmic reticulum membrane]

76. L-serine transport, cytoplasm-ER membrane (reversible)
   L-serine [endoplasmic reticulum membrane] -> L-serine [cytoplasm]

77. myo-inositol transport, cytoplasm-ER membrane
   myo-inositol [cytoplasm] -> myo-inositol [endoplasmic reticulum membrane]

78. myo-inositol transport, cytoplasm-ER membrane (reversible)
   myo-inositol [endoplasmic reticulum membrane] -> myo-inositol [cytoplasm]

79. S-adenosyl-L-methionine transport, cytoplasm-ER membrane
   S-adenosyl-L-methionine [cytoplasm] -> S-adenosyl-L-methionine [endoplasmic reticulum membrane]

80. S-adenosyl-L-methionine transport, cytoplasm-ER membrane (reversible)
   S-adenosyl-L-methionine [endoplasmic reticulum membrane] -> S-adenosyl-L-methionine [cytoplasm]

81. S-adenosyl-L-homocysteine transport, cytoplasm-ER membrane
   S-adenosyl-L-homocysteine [cytoplasm] -> S-adenosyl-L-homocysteine [endoplasmic reticulum membrane]

82. S-adenosyl-L-homocysteine transport, cytoplasm-ER membrane (reversible)
   S-adenosyl-L-homocysteine [endoplasmic reticulum membrane] -> S-adenosyl-L-homocysteine [cytoplasm]

83. episterol transport, cytoplasm-ER membrane
   episterol [cytoplasm] -> episterol [endoplasmic reticulum membrane]

84. episterol transport, cytoplasm-ER membrane (reversible)
   episterol [endoplasmic reticulum membrane] -> episterol [cytoplasm]

85. fecosterol transport, cytoplasm-ER membrane
   fecosterol [cytoplasm] -> fecosterol [endoplasmic reticulum membrane]

86. fecosterol transport, cytoplasm-ER membrane (reversible)
   fecosterol [endoplasmic reticulum membrane] -> fecosterol [cytoplasm]

87. lanosterol transport, cytoplasm-ER membrane
   lanosterol [cytoplasm] -> lanosterol [endoplasmic reticulum membrane]

88. lanosterol transport, cytoplasm-ER membrane (reversible)
   lanosterol [endoplasmic reticulum membrane] -> lanosterol [cytoplasm]

89. ergosterol transport, cytoplasm-ER membrane
   ergosterol [cytoplasm] -> ergosterol [endoplasmic reticulum membrane]

90. ergosterol transport, cytoplasm-ER membrane (reversible)
   ergosterol [endoplasmic reticulum membrane] -> ergosterol [cytoplasm]

91. zymosterol transport, cytoplasm-ER membrane
   zymosterol [cytoplasm] -> zymosterol [endoplasmic reticulum membrane]

92. zymosterol transport, cytoplasm-ER membrane (reversible)
   zymosterol [endoplasmic reticulum membrane] -> zymosterol [cytoplasm]

93. diglyceride transport, cytoplasm-ER membrane
   diglyceride [cytoplasm] -> diglyceride [endoplasmic reticulum membrane]

94. diglyceride transport, cytoplasm-ER membrane (reversible)
   diglyceride [endoplasmic reticulum membrane] -> diglyceride [cytoplasm]

95. 1-phosphatidyl-1D-myo-inositol transport, cytoplasm-ER membrane
   1-phosphatidyl-1D-myo-inositol [cytoplasm] -> 1-phosphatidyl-1D-myo-inositol [endoplasmic reticulum membrane]

96. 1-phosphatidyl-1D-myo-inositol transport, cytoplasm-ER membrane (reversible)
   1-phosphatidyl-1D-myo-inositol [endoplasmic reticulum membrane] -> 1-phosphatidyl-1D-myo-inositol [cytoplasm]

97. sn-glycero-3-phosphocholine transport, ER membrane-cytoplasm
   sn-glycero-3-phosphocholine [endoplasmic reticulum membrane] -> sn-glycero-3-phosphocholine [cytoplasm]

98. sn-glycero-3-phosphocholine transport, ER membrane-cytoplasm (reversible)
   sn-glycero-3-phosphocholine [cytoplasm] -> sn-glycero-3-phosphocholine [endoplasmic reticulum membrane]

99. phosphatidyl-L-serine transport, ER membrane-cytoplasm
   phosphatidyl-L-serine [endoplasmic reticulum membrane] -> phosphatidyl-L-serine [cytoplasm]

100. phosphatidyl-L-serine transport, ER membrane-cytoplasm (reversible)
   phosphatidyl-L-serine [cytoplasm] -> phosphatidyl-L-serine [endoplasmic reticulum membrane]

101. phosphatidylcholine transport, ER membrane-cytoplasm
   phosphatidylcholine [endoplasmic reticulum membrane] -> phosphatidylcholine [cytoplasm]

102. phosphatidylcholine transport, ER membrane-cytoplasm (reversible)
   phosphatidylcholine [cytoplasm] -> phosphatidylcholine [endoplasmic reticulum membrane]

103. phosphatidylethanolamine transport, ER membrane-cytoplasm
   phosphatidylethanolamine [endoplasmic reticulum membrane] -> phosphatidylethanolamine [cytoplasm]

104. phosphatidylethanolamine transport, ER membrane-cytoplasm (reversible)
   phosphatidylethanolamine [cytoplasm] -> phosphatidylethanolamine [endoplasmic reticulum membrane]

105. triglyceride transport, ER membrane-cytoplasm
   triglyceride [endoplasmic reticulum membrane] -> triglyceride [cytoplasm]

106. triglyceride transport, ER membrane-cytoplasm (reversible)
   triglyceride [cytoplasm] -> triglyceride [endoplasmic reticulum membrane]

107. linoleoyl-CoA transport, cytoplasm-ER membrane
   linoleoyl-CoA [cytoplasm] -> linoleoyl-CoA [endoplasmic reticulum membrane]

108. linoleoyl-CoA transport, cytoplasm-ER membrane (reversible)
   linoleoyl-CoA [endoplasmic reticulum membrane] -> linoleoyl-CoA [cytoplasm]

Subsystem: Transport, ER membrane